2585117.3 (emmamglass/ProbioticsAndWomensHealth): Glycerophospholipid metabolism
Organism: Alistipes onderdonkii subsp. vulgaris
16 reactions and 20 genes.
The model file names no subsystems; reactions are grouped by the subsystem or pathway that their identifiers have in BiGG, VMH, KEGG or MetaCyc, so a group may be only a fragment of its pathway.
Identifiers like xph:XppCFBP6546_13635 are KEGG genes, often of other species, which seem to stand in for this genome's matching genes.

1. cardiolipin synthase, EC 2.7.8.-
   2 Phosphatidylglycerol <-> Glycerol + Cardiolipin  (cytosol)
   Genes: xph:XppCFBP6546_13635 or aok:A3BBH6_18150 or aok:A3BBH6_09970

2. L-2-Lysophosphatidylethanolamine aldehydohydrolase, EC 3.1.1.5
   L-1-Lysophosphatidylethanolamine + H2O <-> Carboxylic acid + H+ + Glycerophosphoethanolamine  (cytosol)
   Genes: dal:Dalk_2094 or aym:YM304_37040

3. 1-Acyl-sn-glycero-3-phosphoethanolamine aldehydohydrolase, EC 3.1.1.5
   L-2-Lysophosphatidylethanolamine + H2O <-> Carboxylic acid + H+ + Glycerophosphoethanolamine  (cytosol)
   Genes: dal:Dalk_2094 or aym:YM304_37040

4. 2-Lysophosphatidylcholine Acylhydrolase, EC 3.1.1.5
   2-Lysolecithin + H2O <-> Carboxylic acid + H+ + Glycerophosphocholine  (cytosol)
   Genes: dal:Dalk_2094 or aym:YM304_37040

5. Sn-Glycero-3-Phosphocholine Glycerophosphohydrolase, EC 3.1.4.2, 3.1.4.46
   Glycerophosphocholine + H2O -> Choline + H+ + Glycerol-3-phosphate  (cytosol)
   Genes: ash:AL1_25590 or aok:A3BBH6_27530 or bfr:BF2640 or aok:A3BBH6_04320 or plp:Ple7327_1998 or euz:DVS28_a5011 or aok:A3BBH6_02210 or afd:Alfi_3083

6. RXN-6841, EC 1.1.5.3, 1.1.99.5
   FAD + Glycerol-3-phosphate <-> FADH2 + Glycerone-phosphate  (cytosol)
   Genes: aok:A3BBH6_02240

7. 1.1.1.8-RXN, EC 1.1.1.94
   NAD + Glycerol-3-phosphate <-> NADH + H+ + Glycerone-phosphate  (cytosol)
   Genes: aok:A3BBH6_07460

8. Glycerol-3-Phosphate Dehydrogenase (Nad(P)+)-(Nadp), EC 1.1.1.94
   NADP + Glycerol-3-phosphate <-> NADPH + H+ + Glycerone-phosphate  (cytosol)
   Genes: aok:A3BBH6_07460

9. Sn-Glycerol-1-Phosphate:Nad 2-Oxidoreductase, EC 1.1.1.261
   DL-Glyceryl 1-phosphate + NAD <-> NADH + H+ + Glycerone-phosphate  (cytosol)
   Genes: aok:A3BBH6_04260

10. Sn-Glycerol-1-Phosphate:Nadp 2-Oxidoreductase, EC 1.1.1.261
   NADP + DL-Glyceryl 1-phosphate <-> NADPH + H+ + Glycerone-phosphate  (cytosol)
   Genes: aok:A3BBH6_04260

11. Phosphatidylcholine phosphatidohydrolase, EC 3.1.4.4
   Lecithin + H2O <-> H+ + Choline + 1,2-diacyl-sn-glycerol 3-phosphate  (cytosol)
   Genes: ppul:RO07_21795

12. CTP:phosphatidate cytidyltransferase, EC 2.7.7.41
   CTP + 1,2-diacyl-sn-glycerol 3-phosphate <-> CDP-diacylglycerol + PPi  (cytosol)
   Genes: aok:A3BBH6_02930

13. Phosphatidylethanolamine phosphatidohydrolase, EC 3.1.4.4
   H2O + Phosphatidylethanolamine <-> H+ + Aminoethanol + 1,2-diacyl-sn-glycerol 3-phosphate  (cytosol)
   Genes: ppul:RO07_21795

14. 2-Acyl-sn-glycero-3-phosphocholine acylhydrolase, EC 3.1.1.5
   3-Lysolecithin + H2O <-> Fatty acid + H+ + Glycerophosphocholine  (cytosol)
   Genes: dal:Dalk_2094 or aym:YM304_37040

15. Glycerophosphodiester phosphodiesterase (Glycerophosphoethanolamine), EC 3.1.4.2, 3.1.4.46
   Glycerophosphoethanolamine + H2O -> Glycerol-3-phosphate + Aminoethanol + H+  (cytosol)
   Genes: ash:AL1_25590 or aok:A3BBH6_27530 or bfr:BF2640 or aok:A3BBH6_04320 or plp:Ple7327_1998 or euz:DVS28_a5011 or aok:A3BBH6_02210 or afd:Alfi_3083

16. Phsophatidyl-L-serine carboxy-lyase, EC 4.1.1.65
   H+ + ps_BS <-> Phosphatidylethanolamine + CO2  (cytosol)
   Genes: lbl:LBL_1850 or aok:A3BBH6_02920